One subsystem of Path2Models BMID000000140815, a genome-scale metabolic model of Haemophilus influenzae (strain 86-028NP): 1 reaction and 4 genes.
The model assigns no subsystems; reactions are grouped by the KEGG pathway of their KEGG reaction, so a group may be only a fragment of its pathway. Arrows are two-way because the pipeline did not curate directions.

- H(+) + malonyl-CoA(5-) + ADP + phosphate <-> acetyl-CoA(4-) + ATP + bicarbonate in the intracellular. Acetyl-CoA:carbon-dioxide ligase (ADP-forming) (EC 6.4.1.2), encoded by NTHI0528 or NTHI1144 or NTHI1145 or NTHI1904.

Subsystem: Tetracycline biosynthesis